ModelinRefCondition_eig3p (SystemsBioinformatics/cbmpy): Glyoxylate and dicarboxylate metabolism
Organism: an organism or community that the file does not name
5 reactions.
The model file names no subsystems; reactions are grouped by the subsystem or pathway that their identifiers have in BiGG, VMH, KEGG or MetaCyc, so a group may be only a fragment of its pathway.

- 4-Hydroxy-2-oxoglutarate ⇌ Pyruvate + Glyoxylate in the cytosol. 2-dehydro-3-deoxy-phosphogluconate aldolase (EC 4.1.3.16, 4.1.3.42), no gene assigned.
- Glyoxylate + L-Serine ⇌ Glycine + Hydroxypyruvate in the cytosol. serine-glyoxilate aminotransferase (EC 2.6.1.45), no gene assigned.
- O2 + H2O + Glyoxylate ⇌ H+ + Hydrogen peroxide + Oxalate in the cytosol. glyoxylate dehydrogenase (EC 1.2.3.5), no gene assigned.
- O2 + Glycolate → Hydrogen peroxide + Glyoxylate in the cytosol. Glycolate oxidase (EC 1.1.3.15), no gene assigned.
- 2 Ferricytochrome c6 [periplasm] + Formate [cytosol] → H+ [cytosol] + CO2 [cytosol] + 2 Ferrocytochrome c6 [periplasm]. Formate Dehydrogenase (ferrocytochrome c6) (periplasm), no gene assigned.